Pathway: Riboflavin metabolism - Escherichia coli B C3029
KEGG pathway ecob00740
Organism: Escherichia coli B C3029 (Prokaryotes > Bacteria > Enterobacteria > Escherichia)
Genes are placed on KEGG's reference pathway by orthology. The organism may not use every step.
Class: Metabolism > Metabolism of cofactors and vitamins

[Riboflavin biosynthesis, plants and bacteria, GTP => riboflavin/FMN/FAD (module M00125, complete in this genome)]
Step 1: GTP => 2,5-Diamino-6-(5-phospho-D-ribosylamino)pyrimidin-4(3H)-one. GTP + 4 H2O <=> Formate + 2,5-Diamino-6-(5-phospho-D-ribosylamino)pyrimidin-4(3H)-one + 2 Orthophosphate (R00425, EC 3.5.4.25). Catalysed by GTP cyclohydrolase II: ribA (C3029_10820).
Step 2: 2,5-Diamino-6-(5-phospho-D-ribosylamino)pyrimidin-4(3H)-one => 5-Amino-6-(5'-phosphoribosylamino)uracil. 2,5-Diamino-6-(5-phospho-D-ribosylamino)pyrimidin-4(3H)-one + H2O <=> 5-Amino-6-(5'-phosphoribosylamino)uracil + Ammonia (R03459, EC 3.5.4.26). Catalysed by diaminohydroxyphosphoribosylaminopyrimidine deaminase / 5-amino-6-(5-phosphoribosylamino)uracil reductase: ribD (C3029_05650).
Step 3: 5-Amino-6-(5'-phosphoribosylamino)uracil => 5-Amino-6-(5'-phospho-D-ribitylamino)uracil. 5-Amino-6-(5'-phospho-D-ribitylamino)uracil + NADP+ <=> 5-Amino-6-(5'-phosphoribosylamino)uracil + NADPH + H+ (R03458, EC 1.1.1.193). Catalysed by diaminohydroxyphosphoribosylaminopyrimidine deaminase / 5-amino-6-(5-phosphoribosylamino)uracil reductase: ribD.
Step 4: 5-Amino-6-(5'-phospho-D-ribitylamino)uracil => 5-Amino-6-(1-D-ribitylamino)uracil. 5-Amino-6-(5'-phospho-D-ribitylamino)uracil + H2O <=> 5-Amino-6-(1-D-ribitylamino)uracil + Orthophosphate (R07280, EC 3.1.3.104). Catalysed by FMN hydrolase / 5-amino-6-(5-phospho-D-ribitylamino)uracil phosphatase: C3029_08490; FMN hydrolase / 5-amino-6-(5-phospho-D-ribitylamino)uracil phosphatase: C3029_00565.
Step 5: New starting compound: D-Ribulose 5-phosphate => L-3,4-Dihydroxybutan-2-one 4-phosphate. D-Ribulose 5-phosphate <=> L-3,4-Dihydroxybutan-2-one 4-phosphate + Formate (R07281, EC 4.1.99.12). Catalysed by 3,4-dihydroxy 2-butanone 4-phosphate synthase: ribB (C3029_19205).
Step 6: 5-Amino-6-(1-D-ribitylamino)uracil + L-3,4-Dihydroxybutan-2-one 4-phosphate => 6,7-Dimethyl-8-(D-ribityl)lumazine. 5-Amino-6-(1-D-ribitylamino)uracil + L-3,4-Dihydroxybutan-2-one 4-phosphate <=> 6,7-Dimethyl-8-(D-ribityl)lumazine + 2 H2O + Orthophosphate (R04457, EC 2.5.1.78). Catalysed by 6,7-dimethyl-8-ribityllumazine synthase: ribH (C3029_05655).
Step 7: 6,7-Dimethyl-8-(D-ribityl)lumazine => Riboflavin. 2 6,7-Dimethyl-8-(D-ribityl)lumazine <=> Riboflavin + 5-Amino-6-(1-D-ribitylamino)uracil (R00066, EC 2.5.1.9). Catalysed by riboflavin synthase: C3029_12675.
Step 8: Riboflavin => FMN. ATP + Riboflavin <=> ADP + FMN (R00549, EC 2.7.1.26). Catalysed by riboflavin kinase / FMN adenylyltransferase: C3029_03865.
Step 9: FMN => FAD. ATP + FMN <=> Diphosphate + FAD (R00161, EC 2.7.7.2). Catalysed by riboflavin kinase / FMN adenylyltransferase: C3029_03865.

[Further reactions]
- FMN => Riboflavin. FMN + H2O <=> Riboflavin + Orthophosphate (R00548, EC 3.1.3.102, 3.1.3.2). Catalysed by 4-phytase / acid phosphatase: C3029_09330; acid phosphatase (class B): aphA (C3029_01935); FMN hydrolase / 5-amino-6-(5-phospho-D-ribitylamino)uracil phosphatase: C3029_08490; FMN hydrolase / 5-amino-6-(5-phospho-D-ribitylamino)uracil phosphatase: C3029_00565.
- Riboflavin => Reduced riboflavin. Reduced riboflavin + NADP+ <=> Riboflavin + NADPH + H+ (R05707, EC 1.5.1.41). Catalysed by NAD(P)H-flavin reductase: fre (C3029_00810).
- FMN => Reduced FMN. Reduced FMN + NAD+ <=> FMN + NADH + H+ (R05705, EC 1.5.1.41). Catalysed by NAD(P)H-flavin reductase: fre.
- Dimethylallyl phosphate + Reduced FMN => Prenylated FMNH2. Dimethylallyl phosphate + Reduced FMN <=> Prenylated FMNH2 + Orthophosphate (R11225, EC 2.5.1.129). Catalysed by flavin prenyltransferase: C3029_15740.
- FMN => Reduced FMN. Reduced FMN + NADP+ <=> FMN + NADPH + H+ (R05706, EC 1.5.1.38). Catalysed by FMN reductase: C3029_09100.
- Riboflavin => Reduced riboflavin. Reduced riboflavin + NAD+ <=> Riboflavin + NADH + H+ (R09750, EC 1.5.1.41). Catalysed by NAD(P)H-flavin reductase: fre.
- Dimethylallyl diphosphate => Dimethylallyl phosphate. Dimethylallyl diphosphate + H2O <=> Dimethylallyl phosphate + Orthophosphate (R12896, EC 3.6.1.-). Catalysed by ADP-ribose diphosphatase: nudF (C3029_19165); phosphatase NudJ: C3029_10140.
- Prenol => Dimethylallyl phosphate. Prenol + ATP <=> Dimethylallyl phosphate + ADP (R12897, EC 2.7.1.-). Catalysed by hydroxyethylthiazole kinase: C3029_14675.

[Compounds on the reference map, across all species]
FAD; GTP; FMN; D-Ribulose 5-phosphate; Dimethylallyl diphosphate; Riboflavin; Ribitol; Reduced riboflavin; 5-Amino-6-(5'-phosphoribosylamino)uracil; 2,5-Diamino-6-(5-phospho-D-ribosylamino)pyrimidin-4(3H)-one; FADH2; Prenol; Lumichrome; Reduced FMN; Dimethylbenzimidazole; 6,7-Dimethyl-8-(D-ribityl)lumazine; 5-Amino-6-(5'-phospho-D-ribitylamino)uracil; 5-Amino-6-(1-D-ribitylamino)uracil; 7-Hydroxy-6-methyl-8-ribityllumazine; L-3,4-Dihydroxybutan-2-one 4-phosphate; 2-Amino-5-formylamino-6-(5-phospho-D-ribosylamino)pyrimidin-4(3H)-one; 2,5-Diamino-6-(5-phospho-D-ribitylamino)pyrimidin-4(3H)-one; Dimethylallyl phosphate; Prenylated FMNH2

[Modules complete in this genome]
- Riboflavin biosynthesis, plants and bacteria, GTP => riboflavin/FMN/FAD (M00125)

[Related pathways]
- Pentose phosphate pathway; Pentose and glucuronate interconversions; Purine metabolism; Porphyrin metabolism; Terpenoid backbone biosynthesis
